Vitamin B12 metabolism in Lactobacillus iners DSM 13335
Subsystem of AGORA 1.03 Lactobacillus iners DSM 13335, a genome-scale metabolic model of Lactobacillus iners DSM 13335. It holds 8 reactions and 2 genes.

reaction | equation | compartment | EC | gene rule | PMID
Cobinamide adenyltransferase | ATP + Cobinamide + H+ <-> Adenosyl cobinamide + triphosphate(5-) | cytosol | 2.5.1.17 | unknown gene | -
Adenosyl cobinamide kinase | Adenosyl cobinamide + ATP -> Adenosyl cobinamide phosphate + ADP + H+ | cytosol | 2.7.1.156 | unknown gene | -
Adenosyl cobinamide phosphate guanyltransferase | Adenosyl cobinamide phosphate + GTP + H+ -> Adenosine-GDP-cobinamide + Diphosphate | cytosol | 2.7.7.62 | unknown gene | -
Adenosylcobalamin 5-phosphate synthase | Adenosine-GDP-cobinamide + N1-(alpha-D-ribosyl)-5,6-dimethylbenzimidazole -> Adenosylcobalamin + GMP + H+ | cytosol | 2.7.8.26 | unknown gene | -
precorrin-8X methylmutase | cobalt-precorrin 8 <-> Cobyrinate | cytosol | 5.4.99.60 | g.2008.peg.580 | -
Cob(II)yrinate a,c-diamide synthase (glutamine-hydrolysing) | 2 ATP + Cobyrinate + 2 L-glutamine + H2O -> 2 ADP + Cob(II)yrinate a,c diamide + 2 L-glutamate(1-) + H+ + Diphosphate | cytosol | - | g.2008.peg.845 | -
precorrin-8X methylmutase | H+ + Precorrin 8 -> Hydrogenobyrinate | cytosol | 5.4.99.61 | g.2008.peg.580 | -
alpha-ribazole 5-phosphate phosphatase | N1-(5-Phospho-alpha-D-ribosyl)-5,6-dimethylbenzimidazole + H2O -> phosphate + N1-(alpha-D-ribosyl)-5,6-dimethylbenzimidazole | cytosol | 3.1.3.73 | unknown gene | -